Glycolysis/gluconeogenesis in Pseudomonas putida S16
Subsystem of AGORA2 Pseudomonas putida S16, a genome-scale metabolic model of Pseudomonas putida S16, version 2.01. It holds 26 reactions and 52 genes.
Reactions are grouped by the subsystem they have in other AGORA2 strains.

1. alcohol dehydrogenase (ethanol), EC 1.1.1.1, 1.1.1.71
   Ethanol + NAD+ <-> Acetaldehyde + H+ + NADH  (cytoplasm)
   Genes: PPS_RS17125 or PPS_RS11515 or PPS_RS23755 or PPS_RS11580 or PPS_RS10725 or PPS_RS16970

2. Aldehyde Dehydrogenase (Acetaldehyde, NAD), EC 1.2.1.3, 1.2.1.5
   Acetaldehyde + H2O + NAD+ -> Acetate + 2 H+ + NADH  (cytoplasm)
   Genes: PPS_RS12320 or PPS_RS26435 or PPS_RS11075 or PPS_RS11505 or PPS_RS15175 or PPS_RS11990 or PPS_RS16195 or PPS_RS11590 or PPS_RS25610 or PPS_RS16425 or PPS_RS02780 or PPS_RS28235 or PPS_RS03635

3. Acetyl Coenzyme A Synthetase, EC 6.2.1.1
   Acetate + ATP + CoA -> Acetyl-CoA + AMP + Diphosphate  (cytoplasm)
   Genes: PPS_RS23485 or PPS_RS19885

4. pyruvate dehydrogenase (dihydrolipoamide) reversible, EC 2.3.1.12
   S-Acetyldihydrolipoamide + CoA <-> Acetyl-CoA + dihydrolipoamide  (cytoplasm)
   Genes: PPS_RS01695 or PPS_RS02820

5. pyruvate dehydrogenase (dihydrolipoamide dehydrogenase), EC 1.8.1.4
   dihydrolipoamide + NAD+ -> H+ + lipoamide + NADH  (cytoplasm)
   Genes: PPS_RS19740 or PPS_RS26860 or PPS_RS18600

6. aldehyde dehydrogenase D glyceraldehyde NAD
   D-Glyceraldehyde + H2O + NAD+ -> D-glycerate + 2 H+ + NADH  (cytoplasm)
   Genes: PPS_RS11075 or PPS_RS11505 or PPS_RS26435 or PPS_RS12320 or PPS_RS25610 or PPS_RS16425 or PPS_RS02780 or PPS_RS28235 or PPS_RS03635 or PPS_RS15175 or PPS_RS11990 or PPS_RS16195 or PPS_RS11590

7. Enolase, EC 4.2.1.11
   D-Glycerate 2-phosphate <-> H2O + Phosphoenolpyruvate  (cytoplasm)
   Genes: 1042876.5.1214_3.peg

8. Pyruvate Kinase, EC 2.7.1.40
   ADP + H+ + Phosphoenolpyruvate -> ATP + Pyruvate  (cytoplasm)
   Genes: 1042876.5.3779_36.peg or 1042876.5.4367_36.peg

9. L-Lactate Dehydrogenase, EC 1.1.1.27
   L-lactate + NAD+ <-> H+ + NADH + Pyruvate  (cytoplasm)
   Genes: PPS_RS23670

10. phosphoenolpyruvate synthase, EC 2.7.9.2
   ATP + H2O + Pyruvate -> AMP + 2 H+ + Phosphoenolpyruvate + phosphate  (cytoplasm)
   Genes: PPS_RS08535

11. fructose-1-phosphate kinase, EC 2.7.1.56
   ATP + D-Fructose 1-phosphate -> ADP + D-Fructose 1,6-bisphosphate + H+  (cytoplasm)
   Genes: PPS_RS04350 and unknown gene

12. Fructose-Bisphosphate Aldolase, EC 4.1.2.13
   D-Fructose 1,6-bisphosphate <-> Dihydroxyacetone phosphate + Glyceraldehyde 3-phosphate  (cytoplasm)
   Genes: 1042876.5.4885_5.peg

13. Triose-Phosphate Isomerase, EC 5.3.1.1
   Dihydroxyacetone phosphate <-> Glyceraldehyde 3-phosphate  (cytoplasm)
   Genes: 1042876.5.4640_45.peg

14. Glyceraldehyde-3-Phosphate Dehydrogenase, EC 1.2.1.12, 1.2.1.59
   Glyceraldehyde 3-phosphate + NAD+ + phosphate <-> 3-Phospho-D-glyceroyl phosphate + H+ + NADH  (cytoplasm)
   Genes: 1042876.5.1045_11.peg or 1042876.5.2326_11.peg or 1042876.5.2990_13.peg or 1042876.5.5310_11.peg

15. D-Glyceraldehyde-3-phosphate:NADP+ oxidoreductase(phosphorylating), EC 1.2.1.13, 1.2.1.59
   Glyceraldehyde 3-phosphate + NADP+ + phosphate <-> 3-Phospho-D-glyceroyl phosphate + H+ + NADPH  (cytoplasm)
   Genes: 1042876.5.1742_15.peg or 1042876.5.2990_13.peg

16. Phosphoglycerate Kinase, EC 2.7.2.3
   3-Phospho-D-glycerate + ATP <-> 3-Phospho-D-glyceroyl phosphate + ADP  (cytoplasm)
   Genes: 1042876.5.4888_30.peg

17. Fructose-Bisphosphatase, EC 3.1.3.11
   D-Fructose 1,6-bisphosphate + H2O -> D-Fructose 6-phosphate + phosphate  (cytoplasm)
   Genes: 1042876.5.4970_8.peg

18. Phosphofructokinase, EC 2.7.1.11
   ATP + D-Fructose 6-phosphate -> ADP + D-Fructose 1,6-bisphosphate + H+  (cytoplasm)

19. Glucose-6-Phosphate Isomerase, EC 5.3.1.9
   D-Glucose 6-phosphate <-> D-Fructose 6-phosphate  (cytoplasm)
   Genes: 1042876.5.1463_27.peg or 1042876.5.1464_27.peg or 1042876.5.4624_27.peg or 1042876.5.4625_27.peg

20. aldose 1-epimerase (glucose), reversible, EC 5.1.3.3
   beta D-glucose <-> D-glucose  (cytoplasm)
   Genes: PPS_RS05355 or PPS_RS26685

21. Hexokinase (D-Glucose:ATP), EC 2.7.1.1, 2.7.1.2
   ATP + D-glucose -> ADP + D-Glucose 6-phosphate + H+  (cytoplasm)
   Genes: PPS_RS05310

22. Phosphoglucomutase, EC 5.4.2.2, 5.4.2.5, 5.4.2.8
   D-Glucose 1-phosphate <-> D-Glucose 6-phosphate  (cytoplasm)
   Genes: PPS_RS15855 or PPS_RS26475

23. ATPD-glucose 6-phosphotransferase, EC 2.7.1.1
   ATP + beta D-glucose -> ADP + beta-D-glucose 6-phosphate + H+  (cytoplasm)
   Genes: PPS_RS05310

24. phosphoglucomutase, EC 5.4.2.2
   beta D-Glucose 1-phosphate <-> beta-D-glucose 6-phosphate  (cytoplasm)
   Genes: PPS_RS14520

25. Phosphofructokinase, EC 2.7.1.11
   ATP + D-Tagatose 6-phosphate -> ADP + H+ + D-Tagatose 1,6-biphosphate  (cytoplasm)
   Genes: PPS_RS04350 and unknown gene

26. Phosphoglycerate Mutase, EC 5.4.2.1, 5.4.2.11, 5.4.2.12
   D-Glycerate 2-phosphate <-> 3-Phospho-D-glycerate  (cytoplasm)
   Genes: 1042876.5.4986_34.peg